MDMAMB_231 (SysBioChalmers/EnzymeConstrained_humanModels): Beta oxidation of branched-chain fatty acids (mitochondrial)
Organism: Homo sapiens
13 reactions and 9 genes.

1. Medium-Chain Acyl Coenzyme A Dehydrogenase, EC 1.3.8.7, 1.3.8.8
   4(R),8-dimethyl-nonanoyl-CoA + FAD -> 4(R),8-dimethyl-trans-2-nonenoyl-CoA + FADH2  (mitochondria)
   Genes: ACADM
   Evidence: PMID 10407780, 9819701, 9469587

2. HMR_3523, EC 4.2.1.17
   4(R),8-dimethyl-trans-2-nonenoyl-CoA + H2O -> 3(S)-hydroxy-4(R),8-dimethyl-nonanoyl-CoA  (mitochondria)
   Genes: HADHA and EHHADH and ECHS1
   Evidence: PMID 10407780, 9819701, 9469587

3. HMR_3524, EC 1.1.1.35, 1.1.1.211
   3(S)-hydroxy-4(R),8-dimethyl-nonanoyl-CoA + NAD+ -> 3-oxo-4(R),8-dimethyl-nonanoyl-CoA + H+ + NADH  (mitochondria)
   Genes: HSD17B10 and HADHA and HADH
   Evidence: PMID 10407780, 9819701, 9469587

4. HMR_3525, EC 2.3.1.16, 1.1.1.211
   3-oxo-4(R),8-dimethyl-nonanoyl-CoA + CoA -> 2(R),6-dimethyl-heptanoyl-CoA + acetyl-CoA  (mitochondria)
   Genes: HADHA and HADHB and ACAA2
   Evidence: PMID 10407780, 9819701, 9469587

5. HMR_3526, EC 5.1.99.4
   2(R),6-dimethyl-heptanoyl-CoA -> 2(S),6-dimethyl-heptanoyl-CoA  (mitochondria)
   Genes: AMACR
   Evidence: PMID 10407780, 9819701, 9469587

6. HMR_3527, EC 1.3.8.7, 1.3.8.8
   2(S),6-dimethyl-heptanoyl-CoA + FAD -> 2,6-dimethyl-trans-2-heptenoyl-CoA + FADH2  (mitochondria)
   Genes: ACADM
   Evidence: PMID 10407780, 9819701, 9469587

7. HMR_3528, EC 4.2.1.17
   2,6-dimethyl-trans-2-heptenoyl-CoA + H2O -> 3(S)-hydroxy-2(S),6-dimethyl-heptanoyl-CoA  (mitochondria)
   Genes: HADHA and EHHADH and ECHS1
   Evidence: PMID 9469587, 10407780, 9819701

8. HMR_3529, EC 1.1.1.35, 1.1.1.211
   3(S)-hydroxy-2(S),6-dimethyl-heptanoyl-CoA + NAD+ -> 3-oxo-(2S)-methylisocapryloyl-CoA + H+ + NADH  (mitochondria)
   Genes: HSD17B10 and HADHA and HADH
   Evidence: PMID 10407780, 9819701, 9469587

9. HMR_3530, EC 2.3.1.16, 1.1.1.211
   3-oxo-(2S)-methylisocapryloyl-CoA + CoA -> 4-methyl-pentanoyl-CoA + propanoyl-CoA  (mitochondria)
   Genes: HADHA and HADHB and ACAA2
   Evidence: PMID 10407780, 9819701, 9469587

10. HMR_3531, EC 1.3.8.7, 1.3.8.8
   4-methyl-pentanoyl-CoA + FAD -> 4-methyl-trans-2-pentenoyl-CoA + FADH2  (mitochondria)
   Genes: ACADM
   Evidence: PMID 9469587, 9819701, 10407780

11. HMR_3532, EC 4.2.1.17
   4-methyl-trans-2-pentenoyl-CoA + H2O -> 3(S)-hydroxy-4-methyl-pentanoyl-CoA  (mitochondria)
   Genes: HADHA and EHHADH and ECHS1
   Evidence: PMID 10407780, 9819701, 9469587

12. HMR_3533, EC 1.1.1.35, 1.1.1.211
   3(S)-hydroxy-4-methyl-pentanoyl-CoA + NAD+ -> 3-oxo-4-methyl-pentanoyl-CoA + H+ + NADH  (mitochondria)
   Genes: HSD17B10 and HADHA and HADH
   Evidence: PMID 10407780, 9819701, 9469587

13. HMR_3534, EC 2.3.1.16, 1.1.1.211
   3-oxo-4-methyl-pentanoyl-CoA + CoA -> acetyl-CoA + isobutyryl-CoA  (mitochondria)
   Genes: HADHA and HADHB and ACAA2
   Evidence: PMID 10407780, 9819701, 9469587

Genes: ACADM, HADHA, EHHADH, ECHS1, HSD17B10, HADH, HADHB, ACAA2, AMACR